# Cyanoamino acid metabolism - Escherichia coli O7:K1 CE10
KEGG pathway eoc00460
Organism: Escherichia coli O7:K1 CE10 (Prokaryotes > Bacteria > Enterobacteria > Escherichia)
The steps and any description are KEGG's general ones. This genome's genes are matched to them by orthology.
Class: Metabolism > Metabolism of other amino acids

## Reactions
L-Aspartate => L-Asparagine. ATP + L-Aspartate + Ammonia <=> AMP + Diphosphate + L-Asparagine (R00483, EC 6.3.1.1). Catalysed by aspartate--ammonia ligase: asnA (CE10_4389).
L-Asparagine => L-Aspartate. L-Asparagine + H2O <=> L-Aspartate + Ammonia (R00485, EC 3.5.1.1). Catalysed by L-asparaginase: ansA (CE10_2047), ansB (CE10_3404); L-asparaginase / beta-aspartyl-peptidase: iaaA (CE10_0849).
3-Cyano-L-alanine => gamma-Glutamyl-beta-cyanoalanine. 3-Cyano-L-alanine + L-Glutamate <=> gamma-Glutamyl-beta-cyanoalanine + H2O (R03970, EC 2.3.2.2). Catalysed by gamma-glutamyltranspeptidase / glutathione hydrolase: ggt (CE10_3968).
3-Aminopropiononitrile => gamma-Glutamyl-beta-aminopropiononitrile. 3-Aminopropiononitrile + L-Glutamate <=> gamma-Glutamyl-beta-aminopropiononitrile + H2O (R03971, EC 2.3.2.2). Catalysed by gamma-glutamyltranspeptidase / glutathione hydrolase: ggt.
Dhurrin => (S)-4-Hydroxymandelonitrile. Dhurrin + H2O <=> (S)-4-Hydroxymandelonitrile + beta-D-Glucose (R10035, EC 3.2.1.21). Catalysed by beta-glucosidase: bglX (CE10_2502).
Glycine <=> L-Serine. 5,10-Methylenetetrahydrofolate + Glycine + H2O <=> Tetrahydrofolate + L-Serine (R00945, EC 2.1.2.1). Catalysed by glycine hydroxymethyltransferase: glyA (CE10_2983).
Prunasin => Mandelonitrile. Prunasin + H2O <=> Mandelonitrile + D-Glucose (R02558, EC 3.2.1.21). Catalysed by beta-glucosidase: bglX.
Amygdalin => Prunasin. Prunasin + D-Glucose <=> Amygdalin + H2O (R02985, EC 3.2.1.21). Catalysed by beta-glucosidase: bglX.
Lotaustralin => (2R)-2-Hydroxy-2-methylbutanenitrile. Lotaustralin + H2O <=> (2R)-2-Hydroxy-2-methylbutanenitrile + beta-D-Glucose (R10039, EC 3.2.1.21). Catalysed by beta-glucosidase: bglX.
Linamarin => Acetone cyanohydrin. Linamarin + H2O <=> Acetone cyanohydrin + beta-D-Glucose (R10040, EC 3.2.1.21). Catalysed by beta-glucosidase: bglX.
